Homologous recombination - Rhodococcus sp. B7740
KEGG pathway rhb03440
Organism: Rhodococcus sp. B7740 (Prokaryotes > Bacteria > Actinomycetota > Rhodococcus)
Derived from the reference map by orthology, which does not show that the pathway is active here.
Class: Genetic Information Processing > Replication and repair

Homologous recombination (HR) is essential for the accurate repair of DNA double-strand breaks (DSBs), potentially lethal lesions. HR takes place in the late S-G2 phase of the cell cycle and involves the generation of a single-stranded region of DNA, followed by strand invasion, formation of a Holliday junction, DNA synthesis using the intact strand as a template, branch migration and resolution. It is investigated that RecA/Rad51 family proteins play a central role. The breast cancer susceptibility protein Brca2 and the RecQ helicase BLM (Bloom syndrome mutated) are tumor suppressors that maintain genome integrity, at least in part, through HR.

[Genes]
* NY08_3584: Single-stranded DNA-binding protein [K03111]
* NY08_359: Single-stranded DNA-binding protein [K03111]
* NY08_3677: DNA recombination and repair protein RecF [K03629]
* NY08_475: DNA recombination and repair protein RecO [K03584]
* NY08_4201: Recombination protein RecR [K06187]
* NY08_1297: RecA protein [K03553]
* NY08_799: DNA polymerase I [K02335; EC 2.7.7.7]
* NY08_1174: Holliday junction DNA helicase RuvA [K03550]
* NY08_1173: Holliday junction DNA helicase RuvB [K03551; EC 5.6.2.4]
* NY08_1175: Crossover junction endodeoxyribonuclease RuvC [K01159; EC 3.1.21.10]
* NY08_1475: ATP-dependent DNA helicase RecG [K03655; EC 5.6.2.4]
* NY08_158: Exodeoxyribonuclease V beta chain [K03582; EC 3.1.11.5]
* NY08_157: Exodeoxyribonuclease V gamma chain [K03583; EC 3.1.11.5]
* NY08_159: Exodeoxyribonuclease V alpha chain [K03581; EC 3.1.11.5]
* NY08_724: DNA polymerase III alpha subunit [K02337; EC 2.7.7.7]
* NY08_3675: DNA polymerase III beta subunit [K02338; EC 2.7.7.7]
* NY08_1824: Transcriptional regulator, MerR [K02338; EC 2.7.7.7]
* NY08_444: DNA polymerase III delta subunit [K02340; EC 2.7.7.7]
* NY08_4304: DNA polymerase III delta prime subunit [K02341; EC 2.7.7.7]
* NY08_660: DNA polymerase III epsilon subunit [K02342; EC 2.7.7.7]
* NY08_1124: Helicase PriA essential [K04066; EC 5.6.2.4]
